One subsystem of TRUNC_050 (petemeng/metagenomics-best-practices), a genome-scale metabolic model of an organism or community that the file does not name: 9 reactions and 1 gene.

1. 4-hydroxybenzaldehyde:NAD+ oxidoreductase, EC 1.2.1.28
   H2O + NAD + p-Hydroxybenzaldehyde <-> 2 H+ + NADH + 4-Hydroxybenzoate  (cytosol)
   Genes: TRUNC_050__k141_48685_4

2. 4-Hydroxybenzaldehyde:NADP+ oxidoreductase, EC 1.2.1.96
   H2O + NADP + p-Hydroxybenzaldehyde <-> 2 H+ + NADPH + 4-Hydroxybenzoate  (cytosol)
   Genes: TRUNC_050__k141_48685_4

3. Benzaldehyde:NAD+ oxidoreductase, EC 1.2.1.28
   H2O + NAD + Benzaldehyde <-> 2 H+ + NADH + Benzoate  (cytosol)
   Genes: TRUNC_050__k141_48685_4

4. p-Methylbenzaldehyde:NADP+ oxidoreductase, EC 1.2.1.28
   H2O + NADP + p-Tolualdehyde <-> 2 H+ + NADPH + Toluate  (cytosol)

5. Benzaldehyde dehydrogenase, EC 1.2.1.28
   H2O + NAD + p-Tolualdehyde <-> 2 H+ + NADH + Toluate  (cytosol)

6. rxn03934, EC 1.2.1.28
   H2O + NADP + o-Tolualdehyde <-> 2 H+ + NADPH + o-Toluate  (cytosol)

7. rxn03935, EC 1.2.1.28
   H2O + NADP + m-Tolualdehyde <-> 2 H+ + NADPH + m-toluate  (cytosol)

8. Benzaldehyde dehydrogenase, EC 1.2.1.28
   H2O + NAD + m-Tolualdehyde <-> 2 H+ + NADH + m-toluate  (cytosol)

9. 3-hydroxybenzaldehyde:NAD+ oxidoreductase, EC 1.2.1.28
   H2O + NAD + 3-Hydroxybenzaldehyde <-> 2 H+ + NADH + 3-Hydroxybenzoate  (cytosol)
   Genes: TRUNC_050__k141_48685_4

Subsystem: mandelate degradation I